Vitamin B6 metabolism in Enterococcus faecalis R712
Subsystem of 699186.6 (emmamglass/Bacterial_Pathogens_GENRE_Database), a genome-scale metabolic model of Enterococcus faecalis R712. It holds 8 reactions and 5 genes.
The model file names no subsystems; reactions are grouped by the subsystem or pathway that their identifiers have in BiGG, VMH, KEGG or MetaCyc, so a group may be only a fragment of its pathway.
Gene identifiers with a prefix, such as ooe:OEOE_0510, appear to be sequence matches in KEGG and can belong to other species.

1. PYRIDOXINE-4-DEHYDROGENASE-RXN (rxn38275_c), EC 1.1.1.65
   Pyridoxol + NADP ⇌ Pyridoxal + NADPH + H+  (cytosol)
   Genes: ooe:OEOE_0510

2. Rxnbwi-11.D (rxn38691_c), EC 2.7.1.35
   ATP + Pyridoxal ⇌ Pyridoxal phosphate + ADP + H+  (cytosol)
   Genes: efi:OG1RF_10148 or efd:EFD32_1625

3. O-Phospho-4-hydroxy-L-threonine phospho-lyase (adding water) (rxn03446_c), EC 4.2.3.1
   4-(Phosphonooxy)-threonine + H2O → 4-Hydroxy-L-threonine + Phosphate  (cytosol)
   Genes: efa:EF2421

4. 2.7.1.35 (Plastidal) (rxn38692_c), EC 2.7.1.-
   ATP + Pyridoxol ⇌ Pyridoxine phosphate + ADP + H+  (cytosol)
   Genes: efi:OG1RF_10148 or efd:EFD32_1625

5. 2.7.1.35 (Plastidal) (rxn38694_c)
   PM + ATP ⇌ Pyridoxamine phosphate + ADP + H+  (cytosol)
   Genes: efi:OG1RF_10148 or efd:EFD32_1625

6. NAD-dependent threonine 4-phosphate dehydrogenase (rxn03951_c), EC 1.1.1.262
   NAD + 4-(Phosphonooxy)-threonine ⇌ 2-Amino-3-oxo-4-phosphonooxybutyrate + NADH + H+  (cytosol)
   Genes: rhj:HZY79_12550

7. rxn05116 (rxn05116_c)
   H+ + 2-Amino-3-oxo-4-phosphonooxybutyrate → 3-Amino-2-oxopropyl phosphate + CO2  (cytosol)
   Genes: rhj:HZY79_12550

8. Pyridoxal 5-Phosphate Synthase (rxn05144_c)
   L-Glutamine + Glyceraldehyde3-phosphate + D-Ribulose5-phosphate → 3 H2O + Phosphate + Pyridoxal phosphate + L-Glutamate + H+  (cytosol)

Genes: ooe:OEOE_0510, efa:EF2421, efi:OG1RF_10148, efd:EFD32_1625, rhj:HZY79_12550